Glyoxylate and dicarboxylate metabolism in Bifidobacterium dentium (metagenomic species pangenome msp_0570)
Subsystem of Gut microbiome atlas model msp_0570, a genome-scale metabolic model of Bifidobacterium dentium (metagenomic species pangenome msp_0570). It holds 8 reactions.
The model file names no subsystems; reactions are grouped by the subsystem or pathway that their identifiers have in BiGG, VMH, KEGG or MetaCyc, so a group may be only a fragment of its pathway.

- 4-Hydroxy-2-oxoglutarate => Pyruvate + Glyoxalate in the cytosol. 4-Hydroxy-2-oxoglutarate glyoxylate-lyase (EC 4.1.3.16, 4.1.1.3, 4.1.2.14), no gene assigned.
- NADPH + Glyoxalate + H+ => NADP + Glycolate in the cytosol. Glycolate:NADP+ oxidoreductase (EC 1.1.1.79, 1.1.1.26), no gene assigned.
- NADH + Glyoxalate + H+ => NAD + Glycolate in the cytosol. Glycolate:NAD+ oxidoreductase (EC 1.1.1.26, 1.1.1.29), no gene assigned.
- NAD + Formate => NADH + CO2 in the cytosol. Formate:NAD+ oxidoreductase (EC 1.2.1.2), no gene assigned.
- NAD + Glycine + Tetrahydrofolate <=> NADH + CO2 + NH3 + 5-10-Methylenetetrahydrofolate in the cytosol. glycine synthase (EC 2.1.2.10), no gene assigned.
- H2O + 2-Phosphoglycolate => Phosphate + H+ + Glycolate in the cytosol. 2-Phosphoglycolate phosphohydrolase (EC 3.1.3.18), no gene assigned.
- NAD + 1,2-Ethanediol <=> NADH + H+ + Glycolaldehyde in the cytosol. Glycol:NAD+ oxidoreductase (EC 1.1.1.77), no gene assigned.
- H+ + Oxalyl-CoA => CO2 + Formyl-CoA in the cytosol. Oxalyl-CoA carboxy-lyase (EC 4.1.1.8), no gene assigned.